One subsystem of Lactobacillus plantarum strain Nizo2256 (Tjmoutinho/Lactobacillus), a genome-scale metabolic model of Lactiplantibacillus plantarum: 21 reactions and 36 genes.
The model file names no subsystems; reactions are grouped by the subsystem or pathway that their identifiers have in BiGG, VMH, KEGG or MetaCyc, so a group may be only a fragment of its pathway.

reaction | equation | compartment | EC | gene rule | PMID
ATP:oxaloacetate carboxy-lyase (transphosphorylating;phosphoenolpyruvate-forming) | ATP + Oxaloacetate → ADP + CO2 + Phosphoenolpyruvate | cytosol | 4.1.1.49 | 1590_._227_._peg_._435 | -
ITP:oxaloacetate carboxy-lyase (adding ITP; phosphoenolpyruvate-forming) | Oxaloacetate + ITP ⇌ CO2 + Phosphoenolpyruvate + IDP | cytosol | 4.1.1.32 | 1590_._227_._peg_._1352 | -
ATP:pyruvate 2-O-phosphotransferase | ATP + Pyruvate ⇌ ADP + Phosphoenolpyruvate + H+ | cytosol | 2.7.1.40 | 1590_._227_._peg_._411 | -
2-phospho-D-glycerate hydro-lyase (phosphoenolpyruvate-forming) | 2-Phospho-D-glycerate ⇌ H2O + Phosphoenolpyruvate | cytosol | 4.2.1.11 | 1590_._227_._peg_._158 or 1590_._227_._peg_._432 | -
Salicin 6-phosphate glucohydrolase | H2O + Salicin-6P → beta-D-Glucose 6-phosphate + Saligenin | cytosol | 3.2.1.86 | (1590_._227_._peg_._1097 or 1590_._227_._peg_._1098 or 1590_._227_._peg_._2164 or 1590_._227_._peg_._2270 or 1590_._227_._peg_._265) or (1590_._227_._peg_._1097 or 1590_._227_._peg_._1098 or 1590_._227_._peg_._2164 or 1590_._227_._peg_._2270 or 1590_._227_._peg_._265) | -
beta-D-Glucose 6-phosphate ketol-isomerase | beta-D-Glucose 6-phosphate ⇌ D-fructose-6-phosphate | cytosol | 5.3.1.9 | 1590_._227_._peg_._2310 | -
ATP:beta-D-glucose 6-phosphotransferase | ATP + beta-D-Glucose ⇌ ADP + H+ + beta-D-Glucose 6-phosphate | cytosol | 2.7.1.1, 2.7.1.2 | 1590_._227_._peg_._582 | -
alpha-D-Glucose 6-phosphate ketol-isomerase | D-glucose-6-phosphate ⇌ beta-D-Glucose 6-phosphate | cytosol | 5.1.3.15, 5.3.1.9 | 1590_._227_._peg_._2310 | -
D-Glyceraldehyde-3-phosphate:NAD+ oxidoreductase(phosphorylating) | NAD + Phosphate + Glyceraldehyde3-phosphate ⇌ NADH + H+ + 1,3-Bisphospho-D-glycerate | cytosol | 1.2.1.12, 1.2.1.59 | 1590_._227_._peg_._155 | -
ATP:3-phospho-D-glycerate 1-phosphotransferase | ATP + 3-Phosphoglycerate ⇌ ADP + 1,3-Bisphospho-D-glycerate | cytosol | 2.7.2.3 | 1590_._227_._peg_._156 | -
GTP:oxaloacetate carboxy-lyase (adding GTP;phosphoenolpyruvate-forming) | Oxaloacetate + GTP → CO2 + GDP + Phosphoenolpyruvate | cytosol | 4.1.1.32 | 1590_._227_._peg_._1352 | -
(S)-Lactate:NAD+ oxidoreductase | NAD + L-Lactate ⇌ NADH + Pyruvate + H+ | cytosol | 1.1.1.27 | (1590_._227_._peg_._1143 or 1590_._227_._peg_._1921 or 1590_._227_._peg_._2073 or 1590_._227_._peg_._2454 or 1590_._227_._peg_._339) or (1590_._227_._peg_._1143 or 1590_._227_._peg_._1921 or 1590_._227_._peg_._2073 or 1590_._227_._peg_._2454 or 1590_._227_._peg_._339) | -
pyruvate:thiamin diphosphate acetaldehydetransferase (decarboxylating) | Pyruvate + TPP + H+ → CO2 + 2-Hydroxyethyl-ThPP | cytosol | 1.2.4.1, 2.2.1.6, 4.1.1.1 | 1590_._227_._peg_._2246 or (1590_._227_._peg_._1858 and 1590_._227_._peg_._1859) | -
2-(alpha-Hydroxyethyl)thiamine diphosphate:lipoamide | Lipoamide + 2-Hydroxyethyl-ThPP ⇌ TPP + S-Acetyldihydrolipoamide | cytosol | 1.2.4.1 | 1590_._227_._peg_._1858 and 1590_._227_._peg_._1859 | -
acetyl-CoA:enzyme N6-(dihydrolipoyl)lysine S-acetyltransferase | Acetyl-CoA + Dihydrolipoamide ⇌ CoA + S-Acetyldihydrolipoamide | cytosol | 2.3.1.12 | 1590_._227_._peg_._1857 | -
D-glyceraldehyde-3-phosphate aldose-ketose-isomerase | Glyceraldehyde3-phosphate ⇌ Glycerone-phosphate | cytosol | 5.3.1.1 | 1590_._227_._peg_._157 | -
Arbutin 6-phosphate glucohydrolase | H2O + Arbutin-6P → Quinol + beta-D-Glucose 6-phosphate | cytosol | 3.2.1.86 | (1590_._227_._peg_._1097 or 1590_._227_._peg_._1098 or 1590_._227_._peg_._2164 or 1590_._227_._peg_._2270 or 1590_._227_._peg_._265) or (1590_._227_._peg_._1097 or 1590_._227_._peg_._1098 or 1590_._227_._peg_._2164 or 1590_._227_._peg_._2270 or 1590_._227_._peg_._265) | -
2-Phospho-D-glycerate 2,3-phosphomutase | 2-Phospho-D-glycerate ⇌ 3-Phosphoglycerate | cytosol | 5.4.2.1, 5.4.2.11, 5.4.2.12 | 1590_._227_._peg_._1571 or 1590_._227_._peg_._37 | -
Ethanol:NAD+ oxidoreductase | NAD + Ethanol ⇌ NADH + H+ + Acetaldehyde | cytosol | 1.1.1.1, 1.1.1.71 | (1590_._227_._peg_._1300 or 1590_._227_._peg_._1387 or 1590_._227_._peg_._1444 or 1590_._227_._peg_._2724 or 1590_._227_._peg_._719) or (1590_._227_._peg_._1300 or 1590_._227_._peg_._1387 or 1590_._227_._peg_._1444 or 1590_._227_._peg_._2724 or 1590_._227_._peg_._719) | -
alpha-D-Glucose 1-phosphate 1,6-phosphomutase | Glucose-1-phosphate ⇌ D-glucose-6-phosphate | cytosol | 5.4.2.2, 5.4.2.5 | 1590_._227_._peg_._134 or (1590_._227_._peg_._2771 or 1590_._227_._peg_._2807) | -
D-glucose 1-epimerase | D-Glucose ⇌ beta-D-Glucose | cytosol | 5.1.3.3 | 1590_._227_._peg_._193 or 1590_._227_._peg_._842 | -

Genes: 1590_._227_._peg_._435, 1590_._227_._peg_._1858, 1590_._227_._peg_._1859, 1590_._227_._peg_._1352, 1590_._227_._peg_._411, 1590_._227_._peg_._1097, 1590_._227_._peg_._1098, 1590_._227_._peg_._2164, 1590_._227_._peg_._2270, 1590_._227_._peg_._265, 1590_._227_._peg_._155, 1590_._227_._peg_._2310, 1590_._227_._peg_._1143, 1590_._227_._peg_._1921, 1590_._227_._peg_._2073, 1590_._227_._peg_._2454, 1590_._227_._peg_._339, 1590_._227_._peg_._157, 1590_._227_._peg_._1857, 1590_._227_._peg_._582, 1590_._227_._peg_._156, 1590_._227_._peg_._1571, 1590_._227_._peg_._37, 1590_._227_._peg_._1300, 1590_._227_._peg_._1387, 1590_._227_._peg_._1444, 1590_._227_._peg_._2724, 1590_._227_._peg_._719, 1590_._227_._peg_._2246, 1590_._227_._peg_._158, 1590_._227_._peg_._432, 1590_._227_._peg_._134, 1590_._227_._peg_._2771, 1590_._227_._peg_._2807, 1590_._227_._peg_._193, 1590_._227_._peg_._842

Subsystem: Glycolysis / Gluconeogenesis